AGORA2 Escherichia coli 99 0814: Glyoxylate and dicarboxylate metabolism
Organism: Escherichia coli 99 0814
16 reactions and 37 genes.

reaction | equation | compartment | EC | gene rule | PMID
2H3OGL: 2-Hydroxy-3-oxoadipate glyoxylate-lyase (carboxylating) | 2-Hydroxy-3-oxoadipate + CO2 ⇌ 2-Oxoglutarate + glyoxylate + H+ | cytosol | - | BC51_RS10285 | -
GLXCL: glyoxalate carboligase | 2 glyoxylate + H+ → 2-Hydroxy-3-oxopropanoate + CO2 | cytosol | 4.1.1.47 | BC51_RS20340 or WP_001096881.1 | -
HPYRI: hydroxypyruvate isomerase | 3-hydroxypyruvate ⇌ 2-Hydroxy-3-oxopropanoate | cytosol | 5.3.1.22 | WP_000943570.1 or BC51_RS20335 | -
TRSAR: tartronate semialdehyde reductase irreversible | 2-Hydroxy-3-oxopropanoate + H+ + NADH → D-glycerate + NAD+ | cytosol | - | (WP_000765822.1 or WP_001303675.1 or BC51_RS20330 or BC51_RS06295) or (WP_000765822.1 or WP_001303675.1 or BC51_RS20330 or BC51_RS06295) | -
GLYCK2: Glycerate Kinase | ATP + D-glycerate → D-Glycerate 2-phosphate + ADP + H+ | cytosol | 2.7.1.165, 2.7.1.31 | BC51_RS09595 or BC51_RS13880 or WP_001302086.1 | -
TRSARry: tartronate semialdehyde reductase, NADP | 2-Hydroxy-3-oxopropanoate + H+ + NADPH ⇌ D-glycerate + NADP+ | cytosol | 1.1.1.60 | (WP_001303675.1 or WP_000765822.1 or BC51_RS06295 or BC51_RS20330) or (BC51_RS20330 or BC51_RS06295 or WP_000765822.1 or WP_001303675.1) | -
GLXO1: Glyoxylate Oxidase | glyoxylate + H2O + NAD+ → 2 H+ + NADH + oxalate(2-) | cytosol | - | WP_000115947.1 or WP_000048659.1 or WP_001075665.1 or WP_001301920.1 or WP_000153502.1 | -
GLXS: Glyoxylate synthase, reversible | CoA + H+ + L-malate ⇌ Acetyl-CoA + glyoxylate + H2O | cytosol | 2.3.3.9 | 1005434.3.4830_44.peg | -
FDH: Formate Dehydrogenase | Formate + NAD+ → CO2 + NADH | cytosol | 1.2.1.2 | BC51_RS14590 or (BC51_RS14600 or BC51_RS14605) or BC51_RS14595 or BC51_RS14495 or (BC51_RS02630 or BC51_RS02625) or BC51_RS02640 or BC51_RS02635 or BC51_RS02620 | -
GCALDDr: Glycolaldehyde dehydrogenase | glycolaldehyde + H2O + NAD+ ⇌ glycolate + 2 H+ + NADH | cytosol | 1.2.1.21 | BC51_RS14865 | -
LCARS: lacaldehyde reductase (S-propane-1,2-diol forming) | H+ + (S)-lactaldehyde + NADH ⇌ (S)-propane-1,2-diol + NAD+ | cytosol | 1.1.1.77 | (WP_000013588.1 or BC51_RS07855) or (WP_000013588.1 or BC51_RS07855) | -
PGLYCP: Phosphoglycolate Phosphatase | 2-phosphonatoglycolate(3-) + H2O → glycolate + phosphate | cytosol | 3.1.3.18 | BC51_RS05340 or WP_000032691.1 | -
TARCGLYLi: (R,R)-tartrate carboxy-lyase (D-glycerate-forming), irreversible | H+ + L-tartrate → CO2 + D-glycerate | cytosol | - | BC51_RS13060 and BC51_RS13060 | -
TARTD: L(+)-tartrate dehydratase | L-tartrate → H2O + Oxaloacetate | cytosol | 4.2.1.32 | BC51_RS06585 or BC51_RS06590 | -
TARTRDH: tartrate dehydrogenase | NAD+ + L-tartrate ⇌ H+ + NADH + Oxaloglycolate | cytosol | 1.1.1.93 | (BC51_RS13060 and BC51_RS13060) or (BC51_RS13060 or WP_000978495.1) | -
TARTRDH2: meso-Tartaric acid:NAD+ oxidoreductase | NAD+ + meso-Tartrate ⇌ H+ + NADH + Oxaloglycolate | cytosol | 1.1.1.93 | (BC51_RS13060 and BC51_RS13060) or (WP_000978495.1 or BC51_RS13060) | -

Genes: BC51_RS10285, BC51_RS14590, BC51_RS14600, BC51_RS14605, BC51_RS14595, BC51_RS14495, BC51_RS02630, BC51_RS02625, BC51_RS02640, BC51_RS02635, BC51_RS02620, BC51_RS14865, BC51_RS20340, WP_001096881.1, WP_000115947.1, WP_000048659.1, WP_001075665.1, WP_001301920.1, WP_000153502.1, 1005434.3.4830_44.peg, BC51_RS09595, BC51_RS13880, WP_001302086.1, WP_000943570.1, BC51_RS20335, WP_000013588.1, BC51_RS07855, BC51_RS05340, WP_000032691.1, BC51_RS13060, BC51_RS06585, BC51_RS06590, WP_000978495.1, WP_000765822.1, WP_001303675.1, BC51_RS20330, BC51_RS06295